One subsystem of iFX1172 (FengxuSysbio/eciFX1172), a genome-scale metabolic model of an organism or community that the file does not name: 62 reactions and 46 genes.
The model file names no subsystems; reactions are grouped by the subsystem or pathway that their identifiers have in BiGG, VMH, KEGG or MetaCyc, so a group may be only a fragment of its pathway.

1. 5-dehydro-D-gluconate reductase, EC 1.1.1.69
   5-Dehydro-D-gluconate + H+ + NADPH -> D-Gluconate + NADP+  (cytoplasm)
   Genes: GA0070618_5405
   Note: Included by getModelFromHomology

2. gluconokinase, EC 2.7.1.12
   ATP + D-Gluconate -> 6-Phospho-D-gluconate + ADP + H+  (cytoplasm)
   Genes: GA0070618_3882
   Note: Included by getModelFromHomology

3. N-acetylmuramate 6-phosphate hydrolase, EC 4.2.1.126
   N-acetylmuramate 6-phosphate + H2O -> N-Acetyl-D-glucosamine 6-phosphate + D-Lactate  (cytoplasm)
   Genes: GA0070618_3310
   Note: Included by getModelFromHomology

4. N-acetylglucosamine-6-phosphate deacetylase, EC 3.5.1.25
   N-Acetyl-D-glucosamine 6-phosphate + H2O -> Acetate + D-Glucosamine 6-phosphate  (cytoplasm)
   Genes: GA0070618_2568
   Note: Included by getModelFromHomology

5. L-arabinose isomerase, EC 5.3.1.4
   L-Arabinose -> L-Ribulose  (cytoplasm)

6. L-ribulokinase (L-ribulose), EC 2.7.1.16
   ATP + L-Ribulose -> ADP + H+ + L-Ribulose 5-phosphate  (cytoplasm)

7. L-ribulose-phosphate 4-epimerase, EC 5.1.3.4
   L-Ribulose 5-phosphate -> D-Xylulose 5-phosphate  (cytoplasm)

8. Arginine Deiminase, EC 3.5.3.6
   L-Arginine + H2O -> L-Citrulline + Ammonium  (cytoplasm)
   Genes: GA0070618_2058
   Note: Included by getModelFromHomology

9. Cytidine hydrolase, EC 3.2.2.8
   Cytidine + H2O -> Cytosine + D-Ribose  (cytoplasm)
   Genes: GA0070618_3068
   Note: Added via addRxnsGenesMets()

10. ribokinase, EC 2.7.1.15
   ATP + D-Ribose -> ADP + H+ + alpha-D-Ribose 5-phosphate  (cytoplasm)
   Genes: rbsK
   Note: Added via addRxnsGenesMets()

11. 5-dehydro-2-deoxyphosphogluconate aldolase, EC 4.1.2.29
   5-dehydro-2-deoxy-D-gluconate 6-phosphate -> Dihydroxyacetone phosphate + Malonate semialdehyde  (cytoplasm)
   Note: Added via addRxnsGenesMets()

12. 2-dehydro-3-deoxygalactonokinase, EC 2.7.1.178, 2.7.1.58
   2-Dehydro-3-deoxy-D-galactonate + ATP -> 2-dehydro-3-deoxy-D-galactonate6-phosphate + ADP + H+  (cytoplasm)
   Genes: GA0070618_6003
   Note: Included by getModelFromHomology

13. D(-)-tartrate dehydratase, EC 4.2.1.81
   D-tartrate -> H2O + Oxaloacetate  (cytoplasm)
   Genes: GA0070618_2517
   Note: Included by getModelFromHomology

14. fructose-1-phosphate kinase, EC 2.7.1.56
   ATP + D-Fructose 1-phosphate -> ADP + D-Fructose 1,6-bisphosphate + H+  (cytoplasm)

15. ATP:alpha-D-galactose 1-phosphotransferase, EC 2.7.1.6
   ATP + alpha-D-Galactose -> ADP + alpha-D-Galactose 1-phosphate + H+  (cytoplasm)
   Genes: GA0070618_1225
   Note: Included by getModelFromHomology

16. UDPglucose--hexose-1-phosphate uridylyltransferase, EC 2.7.7.12
   alpha-D-Galactose 1-phosphate + UDPglucose -> D-Glucose 1-phosphate + UDPgalactose  (cytoplasm)
   Genes: GA0070618_2975
   Note: Included by getModelFromHomology

17. phosphoglucomutase, EC 5.4.2.2
   D-Glucose 1-phosphate -> D-Glucose 6-phosphate  (cytoplasm)
   Genes: GA0070618_0086
   Note: Included by getModelFromHomology

18. alpha,alpha-trehalose-phosphate synthase (UDP-forming), EC 2.4.1.15
   D-Glucose 6-phosphate + UDPglucose -> H+ + alpha,alpha'-Trehalose 6-phosphate + UDP  (cytoplasm)
   Genes: GA0070618_3363
   Note: Included from gap-filling with RAVEN

19. trehalose-phosphatase, EC 3.1.3.12
   H2O + alpha,alpha'-Trehalose 6-phosphate -> Phosphate + Trehalose  (cytoplasm)
   Genes: GA0070618_1127

20. maltose trehalose isomerase, EC 5.4.99.16
   Trehalose -> Maltose  (cytoplasm)
   Genes: GA0070618_3170
   Note: Included by getModelFromHomology

21. Amylomaltase (maltotetraose), EC 2.4.1.25
   Maltose + Maltotetraose -> D-Glucose + Maltopentaose  (cytoplasm)
   Genes: GA0070618_4204
   Note: Added via addRxnsGenesMets()

22. D-glucose O-acetyltransferase, EC 2.3.1.79
   Acetyl-CoA + D-Glucose -> 6-Acetyl-D-glucose + CoA  (cytoplasm)
   Genes: GA0070618_3035
   Note: Included by getModelFromHomology

23. xylose isomerase, EC 5.3.1.5
   D-Glucose -> D-Fructose  (cytoplasm)
   Genes: GA0070618_3291
   Note: Included by getModelFromHomology

24. hexokinase (D-fructose:ATP), EC 2.7.1.4
   ATP + D-Fructose -> ADP + D-Fructose 6-phosphate + H+  (cytoplasm)
   Genes: GA0070618_5504

25. Amylomaltase (maltopentaose), EC 2.4.1.25
   Maltose + Maltopentaose -> D-Glucose + Maltohexaose  (cytoplasm)
   Genes: GA0070618_4204
   Note: Added via addRxnsGenesMets()

26. Amylomaltase (maltohexaose), EC 2.4.1.25
   Maltose + Maltohexaose -> D-Glucose + Maltoheptaose  (cytoplasm)
   Genes: GA0070618_4204
   Note: Added via addRxnsGenesMets()

27. Maltodextrin phosphorylase (maltoheptaose), EC 2.4.1.1
   Maltoheptaose + Phosphate -> D-Glucose 1-phosphate + Maltohexaose  (cytoplasm)

28. Maltodextrin phosphorylase (maltohexaose), EC 2.4.1.1
   Maltohexaose + Phosphate -> D-Glucose 1-phosphate + Maltopentaose  (cytoplasm)
   Genes: glgP
   Note: Added via addRxnsGenesMets()

29. Maltodextrin phosphorylase (maltopentaose), EC 2.4.1.1
   Maltopentaose + Phosphate -> D-Glucose 1-phosphate + Maltotetraose  (cytoplasm)
   Genes: glgP
   Note: Added via addRxnsGenesMets()

30. maltose O-acetyltransferase, EC 2.3.1.79
   Acetyl-CoA + Maltose -> Acetyl-maltose + CoA  (cytoplasm)
   Genes: GA0070618_3035
   Note: Included by getModelFromHomology

31. a-galactosidase (melibiose), EC 3.2.1.22
   H2O + Melibiose -> D-Galactose + D-Glucose  (cytoplasm)
   Genes: GA0070618_4619
   Note: Included by getModelFromHomology

32. 5-dehydro-4-deoxyglucarate aldolase, EC 4.1.2.20
   5-Dehydro-4-deoxy-D-glucarate -> 2-Hydroxy-3-oxopropanoate + Pyruvate  (cytoplasm)
   Note: Added via addRxnsGenesMets()

33. Glycerol dehydrogenase, EC 1.1.1.6
   Glycerol + NAD+ -> Dihydroxyacetone + H+ + NADH  (cytoplasm)
   Genes: GA0070618_2099
   Note: Included by getModelFromHomology

34. glycerol kinase, EC 2.7.1.30
   ATP + Glycerol -> ADP + Glycerol 3-phosphate + H+  (cytoplasm)
   Genes: GA0070618_3077
   Note: Included by getModelFromHomology

35. glycerol-3-phosphate dehydrogenase (NADP), EC 1.1.1.94
   Glycerol 3-phosphate + NADP+ -> Dihydroxyacetone phosphate + H+ + NADPH  (cytoplasm)
   Genes: GA0070618_0580
   Note: Included by getModelFromHomology

36. L-idonate 5-dehydrogenase, EC 1.1.1.264
   5-Dehydro-D-gluconate + H+ + NADH -> L-Idonate + NAD+  (cytoplasm)

37. L-idonate 5-dehydrogenase (NADP), EC 1.1.1.264
   5-Dehydro-D-gluconate + H+ + NADPH -> L-Idonate + NADP+  (cytoplasm)

38. Lyxose isomerase, EC 5.3.1.-
   L-Lyxose -> L-Xylulose  (cytoplasm)
   Genes: GA0070618_4557
   Note: Included by getModelFromHomology

39. mannose-6-phosphate isomerase, EC 5.3.1.8
   D-Mannose 6-phosphate -> D-Fructose 6-phosphate  (cytoplasm)
   Genes: GA0070618_0949
   Note: Included by getModelFromHomology

40. methylmalonyl-CoA epimerase, EC 5.1.99.1
   (R)-Methylmalonyl-CoA -> (S)-Methylmalonyl-CoA  (cytoplasm)
   Genes: GA0070618_0844
   Note: Added via addRxnsGenesMets()

41. D-mannonate dehydratase, EC 4.2.1.8
   D-mannonate -> 2-Dehydro-3-deoxy-D-gluconate + H2O  (cytoplasm)
   Genes: GA0070618_3883
   Note: Included by getModelFromHomology

42. ring 1,2-phenylacetyl-CoA epoxidase (NADPH), EC 1.14.13.149
   H+ + NADPH + O2 + Phenylacetyl-CoA -> H2O + NADP+ + Ring 1,2-epoxyphenylacetyl-CoA  (cytoplasm)
   Genes: GA0070618_1637 and paaB and GA0070618_1635 and paaD and GA0070618_1633
   Note: Included by getModelFromHomology

43. Phosphofructokinase, EC 2.7.1.11, 2.7.1.56, 2.7.1.144
   ATP + D-Tagatose 6-phosphate -> ADP + H+ + D-Tagatose 1,6-biphosphate  (cytoplasm)
   Genes: GA0070618_3834
   Note: Included by getModelFromHomology

44. Tagatose-bisphosphate aldolase, EC 4.1.2.40
   D-Tagatose 1,6-biphosphate -> Dihydroxyacetone phosphate + Glyceraldehyde 3-phosphate  (cytoplasm)
   Genes: GA0070618_5974 and GA0070618_4161
   Note: Included by getModelFromHomology

45. 2-phosphoglycerate phosphatase;phosphoglycolate phosphatase;, EC 3.1.3.18
   2-phosphoglycolate + H2O -> Glycolate + Phosphate  (cytoplasm)
   Genes: GA0070618_1507
   Note: Included by getModelFromHomology

46. Glycolate oxidase
   Glycolate + Menaquinone 9 -> Glyoxylate + Menaquinol 9  (cytoplasm)
   Genes: GA0070618_2608
   Note: Included by getModelFromHomology

47. Glycolate oxidase
   2-Demethylmenaquinone + Glycolate -> Demethylmenaquinol + Glyoxylate  (cytoplasm)
   Note: Added via addRxnsGenesMets()

48. phosphopentomutase, EC 5.4.2.2
   alpha-D-Ribose 1-phosphate -> alpha-D-Ribose 5-phosphate  (cytoplasm)
   Genes: GA0070618_0086
   Note: Included by getModelFromHomology

49. phosphopentomutase 2 (deoxyribose), EC 5.4.2.7
   2-Deoxy-D-ribose 1-phosphate -> 2-Deoxy-D-ribose 5-phosphate  (cytoplasm)
   Genes: GA0070618_0086
   Note: Included by getModelFromHomology

50. deoxyribose-phosphate aldolase, EC 4.1.2.4
   2-Deoxy-D-ribose 5-phosphate -> Acetaldehyde + Glyceraldehyde 3-phosphate  (cytoplasm)
   Genes: GA0070618_1175
   Note: Included by getModelFromHomology

51. 3-phenylpropionate dioxygenase, EC 1.14.12.19
   H+ + NADH + O2 + 3-phenylpropanoate -> 3-(5,6-dihydroxycyclohexa-1,3-dien-1-yl)propanoate + NAD+  (cytoplasm)
   Genes: GA0070618_3163
   Note: Included by getModelFromHomology

52. Phosphate acetyltransferase, EC 2.3.1.8
   Phosphate + Propanoyl-CoA -> CoA + Propanoyl phosphate  (cytoplasm)
   Genes: GA0070618_3120
   Note: Included by getModelFromHomology

53. Propionate kinase, EC 2.7.2.1
   ADP + Propanoyl phosphate -> ATP + Propionate (n-C3:0)  (cytoplasm)
   Genes: GA0070618_3119
   Note: Included by getModelFromHomology

54. L-rhamnose isomerase, EC 5.3.1.14
   L-Rhamnose -> L-Rhamnulose  (cytoplasm)
   Genes: GA0070618_4557
   Note: Included by getModelFromHomology

55. rhamnulokinase, EC 2.7.1.5
   ATP + L-Rhamnulose -> ADP + H+ + L-Rhamnulose 1-phosphate  (cytoplasm)
   Genes: GA0070618_4555
   Note: Included by getModelFromHomology

56. Rhamnulose-1-phosphate aldolase, EC 4.1.2.19
   L-Rhamnulose 1-phosphate -> Dihydroxyacetone phosphate + L-Lactaldehyde  (cytoplasm)
   Genes: GA0070618_4556
   Note: Included by getModelFromHomology

57. lactaldehyde dehydrogenase, EC 1.2.1.22
   H2O + L-Lactaldehyde + NAD+ -> 2 H+ + L-Lactate + NADH  (cytoplasm)
   Genes: GA0070618_4654
   Note: Included by getModelFromHomology

58. 3-methyl-2-oxobutanoate dehydrogenase (lipoamide), EC 1.2.7.7
   4-Methyl-2-oxopentanoate + CoA + 2 Oxidized ferredoxin -> CO2 + 2 Reduced ferredoxin + H+ + Isovaleryl-CoA  (cytoplasm)

59. 3-methyl-2-oxobutanoate dehydrogenase (lipoamide), EC 1.2.7.7
   3-Methyl-2-oxobutanoate + CoA + 2 Oxidized ferredoxin -> CO2 + 2 Reduced ferredoxin + H+ + Isobutyryl-CoA  (cytoplasm)

60. 3-methyl-2-oxobutanoate dehydrogenase (lipoamide), EC 1.2.7.7
   (S)-3-Methyl-2-oxopentanoate + CoA + 2 Oxidized ferredoxin -> 2-Methylbutanoyl-CoA + CO2 + 2 Reduced ferredoxin + H+  (cytoplasm)

61. xylose isomerase, EC 5.3.1.5
   D-Xylose -> D-Xylulose  (cytoplasm)
   Genes: GA0070618_3291
   Note: Included by getModelFromHomology

62. xylulokinase, EC 2.7.1.17
   ATP + D-Xylulose -> ADP + H+ + D-Xylulose 5-phosphate  (cytoplasm)
   Genes: GA0070618_3292
   Note: Included by getModelFromHomology

Genes: GA0070618_5405, GA0070618_3310, GA0070618_2568, GA0070618_4204, GA0070618_2058, GA0070618_3068, GA0070618_6003, GA0070618_1175, GA0070618_2517, GA0070618_0580, GA0070618_1225, GA0070618_4619, GA0070618_3035, GA0070618_2099, GA0070618_2608, GA0070618_3077, GA0070618_3882, GA0070618_5504, GA0070618_4654, GA0070618_4557, GA0070618_0949, glgP, GA0070618_0844, GA0070618_3883, GA0070618_3170, GA0070618_1637, paaB, GA0070618_1635, paaD, GA0070618_1633, GA0070618_3834, GA0070618_1507, GA0070618_0086, GA0070618_3119, GA0070618_3163, GA0070618_3120, rbsK, GA0070618_4555, GA0070618_4556, GA0070618_5974, GA0070618_4161, GA0070618_1127, GA0070618_3363, GA0070618_2975, GA0070618_3291, GA0070618_3292

Subsystem: Alternate Carbon Metabolism